One subsystem of KBase model GCF_001042595.1, a genome-scale metabolic model of Bifidobacterium dentium JCM 1195 = DSM 20436: 9 reactions and 6 genes.
The model file names no subsystems; reactions are grouped by the subsystem or pathway that their identifiers have in BiGG, VMH, KEGG or MetaCyc, so a group may be only a fragment of its pathway.

1. rxn03012, EC 3.5.99.-
   L-2-Amino-6-oxopimelate → H2O + H+ + tetrahydrodipicolinate  (cytosol)

2. Succinyl-CoA:2,3,4,5-tetrahydropyridine-2,6-dicarboxylate N-succinyltransferase, EC 2.3.1.117
   H2O + Succinyl-CoA + tetrahydrodipicolinate ⇌ CoA + N-Succinyl-L-2-amino-6-oxopimelate  (cytosol)
   Genes: dapD [BBDE_RS03110]

3. N-Succinyl-L-2,6-diaminoheptanedioate:2-oxoglutarate amino-transferase, EC 2.6.1.17
   2-Oxoglutarate + N-Succinyl-L-2,6-diaminopimelate ⇌ L-Glutamate + N-Succinyl-L-2-amino-6-oxopimelate  (cytosol)
   Genes: BBDE_RS06290

4. N-Succinyl-LL-2,6-diaminoheptanedioate amidohydrolase, EC 3.5.1.18
   H2O + N-Succinyl-L-2,6-diaminopimelate ⇌ Succinate + LL-2,6-Diaminopimelate  (cytosol)
   Genes: dapE [BBDE_RS01660]

5. LL-2,6-Diaminoheptanedioate 2-epimerase, EC 5.1.1.7
   LL-2,6-Diaminopimelate ⇌ meso-2,6-Diaminopimelate  (cytosol)
   Genes: dapF [BBDE_RS07850]

6. UDP-N-acetylmuramoyl-L-alanyl-D-glutamate:(L)-meso-2,6-diaminoheptanedioate gamma-ligase (ADP-forming), EC 6.3.2.13
   ATP + meso-2,6-Diaminopimelate + UDP-N-acetylmuramoyl-L-alanyl-D-glutamate → ADP + Phosphate + H+ + UDP-N-acetylmuramoyl-L-alanyl-D-gamma-glutamyl-meso-2-6-diaminopimelate  (cytosol)
   Genes: BBDE_RS07445

7. UDP-N-acetylmuramoyl-L-alanyl-D-glutamyl-meso-2,6-diaminoheptanedioate:D-alanyl-D-alanine ligase(ADP-forming), EC 6.3.2.10, 6.3.2.15
   ATP + Ala-Ala + UDP-N-acetylmuramoyl-L-alanyl-D-gamma-glutamyl-meso-2-6-diaminopimelate → ADP + Phosphate + H+ + UDP-N-acetylmuramoyl-L-alanyl-D-glutamyl-6-carboxy-L-lysyl-D-alanyl- D-alanine  (cytosol)

8. meso-2,6-diaminoheptanedioate carboxy-lyase (L-lysine-forming), EC 4.1.1.20
   H+ + meso-2,6-Diaminopimelate → CO2 + L-Lysine  (cytosol)
   Genes: BBDE_RS09235

9. 2,3,4,5-Tetrahydrodipicolinate:NADP+ oxidoreductase, EC 1.3.1.26
   NADPH + H+ + Dihydrodipicolinate → NADP + tetrahydrodipicolinate  (cytosol)

Subsystem: Lysine biosynthesis